Lactobacillus salivarius strain KLW005 (Tjmoutinho/Lactobacillus): Phenylalanine, tyrosine and tryptophan biosynthesis
Organism: Ligilactobacillus salivarius
3 reactions and 3 genes.
The model file names no subsystems; reactions are grouped by the subsystem or pathway that their identifiers have in BiGG, VMH, KEGG or MetaCyc, so a group may be only a fragment of its pathway.

- NADP + Shikimate <-> NADPH + H+ + 3-Dehydroshikimate in the cytosol. Shikimate:NADP+ 3-oxidoreductase (EC 1.1.1.25, 1.1.1.282), encoded by 1624_.SBML_DOT__peg_._1284.
- Oxaloacetate + Pretyrosine <-> L-Aspartate + Prephenate in the cytosol. L-arogenate:2-oxoglutarate aminotransferase (EC 2.6.1.57, 2.6.1.78), encoded by 1624_.SBML_DOT__peg_._240.
- 5-Dehydroquinate -> H2O + 3-Dehydroshikimate in the cytosol. 3-Dehydroquinate hydro-lyase (EC 4.2.1.10), encoded by 1624_.SBML_DOT__peg_._1283.

Genes: 1624_.SBML_DOT__peg_._1284, 1624_.SBML_DOT__peg_._240, 1624_.SBML_DOT__peg_._1283